EColiGenomeScale (ECGS) (klamt-lab/CommModelPy): genome-scale metabolic model of an organism or community that the file does not name
File ecgs_loaded_and_saved_by_cobrapy.xml in the GitHub repository klamt-lab/CommModelPy.

The model has 2914 reactions, 2138 metabolites and 0 genes. Metabolites by compartment: cytosol 1041, periplasm 442, external_Species 331, extracellular space 324.
The model file names no subsystems; reactions are grouped by the subsystem or pathway that their identifiers have in BiGG, VMH, KEGG or MetaCyc, so a group may be only a fragment of its pathway.

Subsystems (reactions, genes):
- Exchange and demand reactions: 331, 0
- Transport, Inner Membrane: 321, 0
- Transport, Outer Membrane Porin: 268, 0
- Glycerophospholipid metabolism: 248, 0
- Cofactor and Prosthetic Group Biosynthesis: 218, 0
- Alternate Carbon Metabolism: 194, 0
- Transport: 181, 0
- Exchange/demand reaction: 158, 0
- Nucleotide Salvage Pathway: 139, 0
- Cell Envelope Biosynthesis: 134, 0
- Inorganic Ion Transport and Metabolism: 112, 0
- Lipopolysaccharide Biosynthesis / Recycling: 71, 0
- Oxidative Phosphorylation: 48, 0
- Transport, Outer Membrane: 45, 0
- Membrane Lipid Metabolism: 41, 0
- Arginine and proline metabolism: 40, 0
- Murein Recycling: 38, 0
- Purine and Pyrimidine Biosynthesis: 25, 0
- Tyrosine, Tryptophan, and Phenylalanine Metabolism: 23, 0
- tRNA charging: 22, 0
- Glycolysis / Gluconeogenesis: 22, 0
- Threonine and Lysine Metabolism: 17, 0
- Valine, leucine, and isoleucine metabolism: 16, 0
- Nitrogen metabolism: 15, 0
- Methionine Metabolism: 15, 0
- Murein Biosynthesis: 15, 0
- Citric Acid Cycle: 14, 0
- Glycine and Serine Metabolism: 14, 0
- Cysteine Metabolism: 12, 0
- Pentose phosphate pathway: 12, 0
- Reactions with no subsystem: 10, 0
- Pyruvate metabolism: 10, 0
- Histidine metabolism: 10, 0
- Methylglyoxal Metabolism: 9, 0
- Alanine and Aspartate Metabolism: 9, 0
- Folate Metabolism: 9, 0
- Anaplerotic Reactions: 8, 0
- Transport, periplasmatic: 7, 0
- Glutamate metabolism: 6, 0
- Glyoxylate Metabolism: 4, 0
- Alternate Carbon: 2, 0
- Biomass and maintenance functions: 2, 0
- ROS Detoxification: 2, 0
- Respiration: 2, 0
- Glycine, serine, alanine, and threonine metabolism: 2, 0
- Benzoate degradation: 1, 0
- Glycine, serine and threonine metabolism: 1, 0
- Alternate Carbon and Nitrogen source, Amines and Polyamines Metabolism: 1, 0
- Other Amino Acid Metabolism: 1, 0
- Sulfite metabolism: 1, 0
- Iron uptake and metabolism: 1, 0
- Glutathione metabolism: 1, 0
- Butanoate metabolism: 1, 0
- Ubiquinone and other terpenoid-quinone biosynthesis: 1, 0
- Selenoamino acid metabolism: 1, 0
- Sulfur metabolism: 1, 0
- Cofactor and Prosthetic Group Metabolism: 1, 0
- Nucleotides and nucleic acids: 1, 0

Biomass reaction Ec_biomass_iJO1366_WT_53p95M: 0.000223 10-Formyltetrahydrofolate [cytosol] + 0.000223 2-Demethylmenaquinol8 [cytosol] + 2.5e-05 [2Fe-2S]iron-sulfurcluster [cytosol] + 0.000248 [4Fe-4S]iron-sulfurcluster [cytosol] + 0.000223 5-Methyltetrahydrofolate [cytosol] + 0.000279 Acetyl-CoA [cytosol] + 0.000223 Adenosylcobalamin [cytosol] + 0.49915 L-Alanine [cytosol] + 0.000223 S-Adenosyl-L-methionine [cytosol] + 0.28742 L-Arginine [cytosol] + 0.23423 L-Asparagine [cytosol] + 0.23423 L-Aspartate [cytosol] + 54.12 ATP [cytosol] + 0.000116 bis-molybdopteringuaninedinucleotide [cytosol] + 2e-06 Biotin [cytosol] + 0.004952 Calcium [cytosol] + 0.000223 chorismate [cytosol] + 0.004952 Chloride [cytosol] + 0.000168 CoenzymeA [cytosol] + 2.4e-05 Co2+ [cytosol] + 0.1298 CTP [cytosol] + 0.000674 Cu2+ [cytosol] + 0.088988 L-Cysteine [cytosol] + 0.024805 dATP [cytosol] + 0.025612 dCTP [cytosol] + 0.025612 dGTP [cytosol] + 0.024805 dTTP [cytosol] + 0.000223 Enterochelin [cytosol] + 0.000223 Flavinadeninedinucleotideoxidized [cytosol] + 0.006388 Fe2+ [cytosol] + 0.007428 Fe3+ [cytosol] + 0.25571 L-Glutamine [cytosol] + 0.25571 L-Glutamate [cytosol] + 0.5953 Glycine [cytosol] + 0.15419 Glycogen C6H10O5 [cytosol] + 0.000223 Reducedglutathione [cytosol] + 0.20912 GTP [cytosol] + 48.7529 H2O [cytosol] + 0.000223 HemeO [cytosol] + 0.092056 L-Histidine [cytosol] + 0.28231 L-Isoleucine [cytosol] + 0.18569 potassium [cytosol] + 0.43778 L-Leucine [cytosol] + 3e-06 lipoate(proteinbound) [cytosol] + 0.33345 L-Lysine [cytosol] + 3.1e-05 Malonyl-CoA [cytosol] + 0.14934 L-Methionine [cytosol] + 0.008253 magnesium [cytosol] + 0.000223 5,10-Methylenetetrahydrofolate [cytosol] + 0.000658 Mn2+ [cytosol] + 7e-06 Molybdate [cytosol] + 7e-06 molybdopterincytosinedinucleotide [cytosol] + 7e-06 molybdopteringuaninedinucleotide [cytosol] + 0.000223 Menaquinol8 [cytosol] + 0.001787 Nicotinamideadeninedinucleotide [cytosol] + 4.5e-05 Nicotinamideadeninedinucleotide-reduced [cytosol] + 0.000112 Nicotinamideadeninedinucleotidephosphate [cytosol] + 0.000335 Nicotinamideadeninedinucleotidephosphate-reduced [cytosol] + 0.012379 Ammonium [cytosol] + 0.000307 nickel [cytosol] + 0.012366 phosphatidylethanolamine(dihexadecanoyl,n-C16:0) [cytosol] + 0.009618 phosphatidylethanolamine(dihexadec-9enoyl,n-C16:1) [cytosol] + 0.004957 phosphatidylethanolamine(dioctadec-11-enoyl,n-C18:1) [cytosol] + 0.005707 Phosphatidylglycerol(dihexadecanoyl,n-C16:0) [cytosol] + 0.004439 Phosphatidylglycerol(dihexadec-9-enoyl,n-C16:1) [cytosol] + 0.002288 Phosphatidylglycerol(dioctadec-11-enoyl,n-C18:1) [cytosol] + 0.18002 L-Phenylalanine [cytosol] + 0.000223 Protoheme [cytosol] + 0.2148 L-Proline [cytosol] + 0.03327 Putrescine [cytosol] + 0.000223 Pyridoxal5#-phosphate [cytosol] + 0.000223 Ubiquinol-8 [cytosol] + 0.000223 Riboflavin [cytosol] + 0.20968 L-Serine [cytosol] + 0.000223 Siroheme [cytosol] + 0.004126 Sulfate [cytosol] + 0.006744 Spermidine [cytosol] + 9.8e-05 Succinyl-CoA [cytosol] + 0.000223 5,6,7,8-Tetrahydrofolate [cytosol] + 0.000223 Thiaminediphosphate [cytosol] + 0.24651 L-Threonine [cytosol] + 0.055234 L-Tryptophan [cytosol] + 0.13399 L-Tyrosine [cytosol] + 5.5e-05 Undecaprenyldiphosphate [cytosol] + 0.1401 UTP [cytosol] + 0.41118 L-Valine [cytosol] + 0.000324 Zinc [cytosol] + 0.008151 coreoligosaccharidelipidA [extracellular space] + 0.002944 cardiolipin(tetrahexadecanoyl,n-C16:0) [periplasm] + 0.00229 cardiolipin(tetrahexadec-9-enoyl,n-C16:1) [periplasm] + 0.00118 cardiolipin(tetraoctadec-11-enoyl,n-C18:1) [periplasm] + 0.001345 twolinkeddisacharidetripeptidemureinunits(uncrosslinked,middleofchain) [periplasm] + 0.000605 twodisacharidelinkedmureinunits,tripeptidecrosslinkedtetrapeptide(A2pm-D-ala)(middleofchain) [periplasm] + 0.005381 twolinkeddisacharidetetrapeptidemureinunits(uncrosslinked,middleofchain) [periplasm] + 0.005448 twodisacharidelinkedmureinunits,tetrapeptidecorsslinkedtetrapeptide(A2pm-D-ala)(middleofchain) [periplasm] + 0.000673 threedisacharidelinkedmureinunits(tetrapeptidecrosslinkedtetrapeptide(A2pm-D-ala)tetrapeptidecorsslinkedtetrapeptide(A2pm-D-ala))(middleofchain) [periplasm] + 0.031798 phosphatidylethanolamine(dihexadecanoyl,n-C16:0) [periplasm] + 0.024732 phosphatidylethanolamine(dihexadec-9enoyl,n-C16:1) [periplasm] + 0.012747 phosphatidylethanolamine(dioctadec-11-enoyl,n-C18:1) [periplasm] + 0.004892 Phosphatidylglycerol(dihexadecanoyl,n-C16:0) [periplasm] + 0.003805 Phosphatidylglycerol(dihexadec-9-enoyl,n-C16:1) [periplasm] + 0.001961 Phosphatidylglycerol(dioctadec-11-enoyl,n-C18:1) [periplasm] => 53.95 ADP [cytosol] + 53.95 H+ [cytosol] + 53.9459 Phosphate [cytosol] + 0.74983 Diphosphate [cytosol]

Biomass reaction Ec_biomass_iJO1366_core_53p95M: 0.000223 10-Formyltetrahydrofolate [cytosol] + 2.6e-05 [2Fe-2S]iron-sulfurcluster [cytosol] + 0.000223 2-Octaprenyl-6-hydroxyphenol [cytosol] + 0.00026 [4Fe-4S]iron-sulfurcluster [cytosol] + 0.51369 L-Alanine [cytosol] + 0.000223 S-Adenosyl-L-methionine [cytosol] + 0.29579 L-Arginine [cytosol] + 0.24105 L-Asparagine [cytosol] + 0.24105 L-Aspartate [cytosol] + 54.1248 ATP [cytosol] + 0.000122 bis-molybdopteringuaninedinucleotide [cytosol] + 2e-06 Biotin [cytosol] + 0.005205 Calcium [cytosol] + 0.005205 Chloride [cytosol] + 0.000576 CoenzymeA [cytosol] + 2.5e-05 Co2+ [cytosol] + 0.13351 CTP [cytosol] + 0.000709 Cu2+ [cytosol] + 0.09158 L-Cysteine [cytosol] + 0.026166 dATP [cytosol] + 0.027017 dCTP [cytosol] + 0.027017 dGTP [cytosol] + 0.026166 dTTP [cytosol] + 0.000223 Flavinadeninedinucleotideoxidized [cytosol] + 0.006715 Fe2+ [cytosol] + 0.007808 Fe3+ [cytosol] + 0.26316 L-Glutamine [cytosol] + 0.26316 L-Glutamate [cytosol] + 0.61264 Glycine [cytosol] + 0.2151 GTP [cytosol] + 48.6015 H2O [cytosol] + 0.094738 L-Histidine [cytosol] + 0.29053 L-Isoleucine [cytosol] + 0.19519 potassium [cytosol] + 0.45053 L-Leucine [cytosol] + 0.34316 L-Lysine [cytosol] + 0.15369 L-Methionine [cytosol] + 0.008675 magnesium [cytosol] + 0.000223 5,10-Methylenetetrahydrofolate [cytosol] + 0.000691 Mn2+ [cytosol] + 7e-06 Molybdate [cytosol] + 0.001831 Nicotinamideadeninedinucleotide [cytosol] + 0.000447 Nicotinamideadeninedinucleotidephosphate [cytosol] + 0.013013 Ammonium [cytosol] + 0.000323 nickel [cytosol] + 0.017868 phosphatidylethanolamine(dihexadecanoyl,n-C16:0) [cytosol] + 0.054154 phosphatidylethanolamine(dihexadec-9enoyl,n-C16:1) [cytosol] + 0.18527 L-Phenylalanine [cytosol] + 0.000223 Protoheme [cytosol] + 0.22106 L-Proline [cytosol] + 0.000223 Pyridoxal5#-phosphate [cytosol] + 0.000223 Riboflavin [cytosol] + 0.21579 L-Serine [cytosol] + 0.000223 Siroheme [cytosol] + 0.004338 Sulfate [cytosol] + 0.000223 5,6,7,8-Tetrahydrofolate [cytosol] + 0.000223 Thiaminediphosphate [cytosol] + 0.25369 L-Threonine [cytosol] + 0.056843 L-Tryptophan [cytosol] + 0.1379 L-Tyrosine [cytosol] + 5.5e-05 Undecaprenyldiphosphate [cytosol] + 0.1441 UTP [cytosol] + 0.42316 L-Valine [cytosol] + 0.000341 Zinc [cytosol] + 0.019456 KDO(2)-lipidIV(A) [extracellular space] + 0.013894 twodisacharidelinkedmureinunits,pentapeptidecrosslinkedtetrapeptide(A2pm-D-ala)(middleofchain) [periplasm] + 0.045946 phosphatidylethanolamine(dihexadecanoyl,n-C16:0) [periplasm] + 0.02106 phosphatidylethanolamine(dihexadec-9enoyl,n-C16:1) [periplasm] => 53.95 ADP [cytosol] + 53.95 H+ [cytosol] + 53.9457 Phosphate [cytosol] + 0.7739 Diphosphate [cytosol]